One subsystem of ModelinRefCondition_allSinks (SystemsBioinformatics/cbmpy), a genome-scale metabolic model of an organism or community that the file does not name: 10 reactions.
The model file names no subsystems; reactions are grouped by the subsystem or pathway that their identifiers have in BiGG, VMH, KEGG or MetaCyc, so a group may be only a fragment of its pathway.

1. UDP-6-sulfo-6-deoxyglucose sulfohydrolase, EC 3.13.1.1
   H+ + UDPglucose + Sulfite => H2O + UDP-6-sulfoquinovose  (cytosol)

2. sulfoquinovosyltransferase  (n-C18_2)
   H2O + 1,2-Diacyl-sn-glycerol (dioctadec-9-12-dienoyl, n-C18_2) + UDP-6-sulfoquinovose => H+ + UDP + Sulfoquinovosyldiacylglycerol (n-C18_2)  (cytosol)

3. sulfoquinovosyltransferase  (n-C18_0)
   H2O + 1,2-Diacyl-sn-glycerol (dioctadecanoyl, n-C18_0) + UDP-6-sulfoquinovose => H+ + UDP + Sulfoquinovosyldiacylglycerol (n-C18_0)  (cytosol)

4. sulfoquinovosyltransferase  (n-C18_1)
   H2O + 1,2-Diacyl-sn-glycerol (dioctadec-9-enoyl, n-C18_1) + UDP-6-sulfoquinovose => H+ + UDP + Sulfoquinovosyldiacylglycerol (n-C18_1)  (cytosol)

5. sulfoquinovosyltransferase  (n-C18_4)
   H2O + 1,2-Diacyl-sn-glycerol (dioctadec-6-9-12-15-tetraenoyl, n-C18_4) + UDP-6-sulfoquinovose => H+ + UDP + Sulfoquinovosyldiacylglycerol (n-C18_4)  (cytosol)

6. sulfoquinovosyltransferase  (n-C18_3)
   H2O + 1,2-Diacyl-sn-glycerol (dioctadec-9-12-15-trienoyl, n-C18_3) + UDP-6-sulfoquinovose => H+ + UDP + Sulfoquinovosyldiacylglycerol (n-C18_3)  (cytosol)

7. sulfoquinovosyltransferase  (n-C16_1)
   H2O + 1,2-Diacyl-sn-glycerol (dihexadec-9-enoyl, n-C16_1) + UDP-6-sulfoquinovose => H+ + UDP + Sulfoquinovosyldiacylglycerol (n-C16_1)  (cytosol)

8. sulfoquinovosyltransferase  (n-C16_0)
   H2O + 1,2-Diacyl-sn-glycerol (dihexadecanoyl, n-C16_0) + UDP-6-sulfoquinovose => H+ + UDP + Sulfoquinovosyldiacylglycerol (n-C16_0)  (cytosol)

9. sulfoquinovosyltransferase  (n-C18_1)
   H2O + 1,2-Diacyl-sn-glycerol (dioctadec-11-enoyl, n-C18_1) + UDP-6-sulfoquinovose => H+ + UDP + Sulfoquinovosyldiacylglycerol (n-C18_1)  (cytosol)

10. sulfoquinovosyltransferase  (n-C18_3)
   H2O + 1,2-Diacyl-sn-glycerol (dioctadec-6-9-12-trienoyl, n-C18_3) + UDP-6-sulfoquinovose => H+ + UDP + Sulfoquinovosyldiacylglycerol (n-C18_3)  (cytosol)

Subsystem: Sulfolipid Biosynthesis